JB_bin_5_pep (JianfengLiu1/Biohydrogen_GEMs_iMeta): Alanine and Aspartate Metabolism
Organism: an organism or community that the file does not name
6 reactions and 7 genes.
The model file names no subsystems; reactions are grouped by the subsystem or pathway that their identifiers have in BiGG, VMH, KEGG or MetaCyc, so a group may be only a fragment of its pathway.

- L-Alanine <=> D-Alanine in the cytosol. Alanine racemase (EC 5.1.1.1), encoded by JB_bin_5_GM000270 or JB_bin_5_GM000314.
- 2-Oxoglutarate + L-Alanine <=> L-Glutamate + Pyruvate in the cytosol. L-alanine transaminase (EC 2.6.1.2), encoded by JB_bin_5_GM000970.
- 2-Oxoglutarate + L-Aspartate <=> L-Glutamate + Oxaloacetate in the cytosol. Aspartate transaminase (EC 2.6.1.1), encoded by JB_bin_5_GM000412 or JB_bin_5_GM000970.
- L-Aspartate + ATP + L-Glutamine + H2O => AMP + L-Asparagine + L-Glutamate + H+ + Diphosphate in the cytosol. Asparagine synthase (glutamine-hydrolysing) (EC 6.3.5.4), encoded by JB_bin_5_GM000803.
- L-Aspartate + ATP + Ammonium => AMP + L-Asparagine + H+ + Diphosphate in the cytosol. Asparagine synthetase (EC 6.3.1.1, 6.3.5.4), encoded by JB_bin_5_GM000233 or JB_bin_5_GM000803.
- L-Aspartate + H2O + O2 => Hydrogen peroxide + Ammonium + Oxaloacetate in the cytosol. L-aspartate oxidase (EC 1.4.3.16, 1.4.3.2), encoded by JB_bin_5_GM000188.